Transport in Buchnera aphidicola BCc
Subsystem of KBase model GCF_000090965.1, a genome-scale metabolic model of Buchnera aphidicola BCc. It holds 11 reactions and 4 genes.
The model file names no subsystems; reactions are grouped by the subsystem or pathway that their identifiers have in BiGG, VMH, KEGG or MetaCyc, so a group may be only a fragment of its pathway.

1. cytochrome oxidase bo3 (ubiquinol-8: 2.5 protons)
   0.5 O2 [cytosol] + 2.5 H+ [cytosol] + Ubiquinol-8 [cytosol] → H2O [cytosol] + 2.5 H+ [extracellular space] + Ubiquinone-8 [cytosol]
   Genes: BCC_RS01490 or BCC_RS01480 or BCC_RS01475 or BCC_RS01485

2. Mg2+-importing ATPase, EC 3.6.3.2, 7.2.2.m
   H2O [cytosol] + ATP [cytosol] + Mg [extracellular space] → ADP [cytosol] + Phosphate [cytosol] + H+ [cytosol] + Mg [cytosol]

3. O2 transport via diffusion
   O2 [extracellular space] ⇌ O2 [cytosol]

4. CO2 transporter via diffusion
   CO2 [extracellular space] ⇌ CO2 [cytosol]

5. Ammonia transport via diffusion
   NH3 [extracellular space] → NH3 [cytosol]

6. MAN6P transport in/out via proton symport
   H+ [extracellular space] + D-mannose-6-phosphate [extracellular space] → H+ [cytosol] + D-mannose-6-phosphate [cytosol]

7. Nitrogen exchange, diffusion
   N2 [cytosol] → N2 [extracellular space]

8. cobalt transport in/out via permease (no H+)
   Co2+ [extracellular space] → Co2+ [cytosol]

9. calcium efflux  via ABC system, EC 3.6.3.-, 3.6.3.8, 7.2.2.h
   ADP [cytosol] + Phosphate [cytosol] + Ca2+ [extracellular space] + H+ [cytosol] → H2O [cytosol] + ATP [cytosol] + Ca2+ [cytosol]

10. chlorideion transport out via diffusion
   Cl- [extracellular space] → Cl- [cytosol]

11. sulfate transport in via proton symport, EC 2.A.53.-.-
   Sulfate [extracellular space] + H+ [extracellular space] → Sulfate [cytosol] + H+ [cytosol]